# De Novo Triacylglycerol Biosynthesis TG(i-24:0/a-17:0/10:0) (PW167707)

Organism: Bos taurus
Category: Metabolic
Propagated by homology from PW043789

## Summary
A triglyceride (TG, triacylglycerol, TAG, or triacylglyceride) is an ester derived from glycerol and three fatty acids. Triglycerides are the main constituents of body fat in humans and other animals, as well as vegetable fat. They are also present in the blood to enable the bidirectional transference of adipose fat and blood glucose from the liver, and are a major component of human skin oils. (Wikipedia) De novo biosynthesis of triglycerides is also known as the phosphatidic acid pathway, and it is mainly associated with the liver and adipose tissue. All membrane-localized enzymes are coloured dark green in the image. First, dihydroxyacetone phosphate (or glycerone phosphate) from glycolysis is used by the cytosolic enzyme glycerol-3-phosphate dehydrogenase [NAD(+)] to synthesize sn-glycerol 3-phosphate. Second, the mitochondrial outer membrane enzyme glycerol-3-phosphate acyltransferase esterifies an acyl-group to the sn-1 position of sn-glycerol 3-phosphate to form 1-acyl-sn-glycerol 3-phosphate (lysophosphatidic acid or LPA). The next three steps are localized to the endoplasmic reticulum membrane. The enzyme 1-acyl-sn-glycerol-3-phosphate acyltransferase converts LPA into phosphatidic acid (1,2-diacyl-sn-glycerol 3-phosphate) by esterifying an acyl-group to the sn-2 position of the glycerol backbone. Next, magnesium-dependent phosphatidate phosphatase catalyzes the conversion of phosphatidic acid into diacylglycerol. Last, the enzyme diacylglycerol O-acyltransferase synthesizes triacylglycerol from diacylglycerol and a fatty acyl-CoA.

## Reactions among these elements
1. Dihydroxyacetone phosphate + NADH => Glycerol 3-phosphate + NAD; catalyst: Glycerol-3-phosphate dehydrogenase [NAD(+)], cytoplasmic (GPD1)
2. Isotetracosanoyl-CoA + Glycerol 3-phosphate => Coenzyme A + LysoPA(i-24:0/0:0); catalyst: Glycerol-3-phosphate acyltransferase (GNPAT)
3. LysoPA(i-24:0/0:0) + Anteisoheptadecanoyl-CoA => Coenzyme A + PA(i-24:0/a-17:0); catalyst: 1-Acyl-sn-glycerol-3-phosphate acyltransferase (AGPAT1)
4. PA(i-24:0/a-17:0) + Water => DG(i-24:0/a-17:0/0:0) + Phosphate; catalyst: Phosphatidate phosphatase
5. DG(i-24:0/a-17:0/0:0) + Decanoyl-CoA => TG(i-24:0/a-17:0/10:0) + Coenzyme A; catalyst: Diacylglycerol O-acyltransferase

## Proteins
Glycerol-3-phosphate dehydrogenase [NAD(+)], cytoplasmic (GPD1, Q5EA88)

## Metabolites
Anteisoheptadecanoyl-CoA; Coenzyme A; Decanoyl-CoA; DG(i-24:0/a-17:0/0:0); Dihydroxyacetone phosphate; Glycerol 3-phosphate; Hydrogen Ion; Isotetracosanoyl-CoA; LysoPA(i-24:0/0:0); NAD; NADH; PA(i-24:0/a-17:0); Phosphate; TG(i-24:0/a-17:0/10:0); Water